One subsystem of AAA044D11Balanced (celawson87/reverseEcology), a genome-scale metabolic model of an organism or community that the file does not name: 65 reactions and 8 genes.

1. 10-methyl-3-oxo-undecanoyl-ACP:NADP+ oxidoreductase, EC 1.1.1.0
   H+ + NADPH + 10-methyl-3-oxo-undecanoyl-ACP ⇌ NADP + 10-methyl-3-hydroxy-undecanoyl-ACP  (cytoplasm)
   Genes: kb|g.236171.CDS.992 or kb|g.236171.CDS.415 or kb|g.236171.CDS.215 or kb|g.236171.CDS.995 or kb|g.236171.CDS.419 or kb|g.236171.CDS.785

2. 10-methyl-trans-undec-2-enoyl-ACP:NAD+ oxidoreductase (A-specific), EC 1.3.1.0
   H+ + NADH + 10-methyl-trans-undec-2-enoyl-ACP → NAD + 10-methyl-undecanoyl-ACP  (cytoplasm)
   Genes: kb|g.236171.CDS.786

3. Hexadecanoyl-[acyl-carrier protein]:malonyl-CoA, EC 1.3.1.9, 2.3.1.86
   NAD + hexadecanoyl-acp → H+ + NADH + (2E)-Hexadecenoyl-[acp]  (cytoplasm)
   Genes: kb|g.236171.CDS.786

4. 10-methyl-3-oxo-dodecanoyl-ACP:NADP+ oxidoreductase, EC 1.1.1.0
   H+ + NADPH + 10-methyl-3-oxo-dodecanoyl-ACP ⇌ NADP + 10-methyl-3-hydroxy-dodecanoyl-ACP  (cytoplasm)
   Genes: kb|g.236171.CDS.992 or kb|g.236171.CDS.415 or kb|g.236171.CDS.215 or kb|g.236171.CDS.995 or kb|g.236171.CDS.419 or kb|g.236171.CDS.785

5. (3R)-3-Hydroxyoctanoyl-[acyl-carrier-protein]:NADP+ oxidoreductase, EC 1.1.1.100, 2.3.1.85, 2.3.1.86
   NADP + (R)-3-Hydroxyoctanoyl-[acyl-carrier protein] ⇌ H+ + NADPH + 3-oxooctanoyl-acp  (cytoplasm)
   Genes: kb|g.236171.CDS.992 or kb|g.236171.CDS.415 or kb|g.236171.CDS.215 or kb|g.236171.CDS.995 or kb|g.236171.CDS.419 or kb|g.236171.CDS.785

6. 12-methyl-3-oxo-tetra-decanoyl-ACP:NADP+ oxidoreductase, EC 1.1.1.0
   H+ + NADPH + 12-methyl-3-oxo-tetra-decanoyl-ACP ⇌ NADP + 12-methyl-3-hydroxy-tetra-decanoyl-ACP  (cytoplasm)
   Genes: kb|g.236171.CDS.992 or kb|g.236171.CDS.415 or kb|g.236171.CDS.215 or kb|g.236171.CDS.995 or kb|g.236171.CDS.419 or kb|g.236171.CDS.785

7. (3R)-3-Hydroxytetradecanoyl-[acyl-carrier-protein]:NADP+, EC 1.1.1.100, 2.3.1.85, 2.3.1.86
   NADP + HMA ⇌ H+ + NADPH + 3-oxotetradecanoyl-acp  (cytoplasm)
   Genes: kb|g.236171.CDS.992 or kb|g.236171.CDS.415 or kb|g.236171.CDS.215 or kb|g.236171.CDS.995 or kb|g.236171.CDS.419 or kb|g.236171.CDS.785

8. 12-methyl-trans-tetra-dec-2-enoyl-ACP:NAD+ oxidoreductase (A-specific), EC 1.3.1.0
   H+ + NADH + 12-methyl-trans-tetra-dec-2-enoyl-ACP → NAD + 12-methyl-tetra-decanoyl-ACP  (cytoplasm)
   Genes: kb|g.236171.CDS.786

9. 12-methyl-tetra-decanoyl-ACP:[acyl-carrier-protein] transferase, EC 2.3.1.0
   CoA + 12-methyl-tetra-decanoyl-ACP ⇌ ACP + fa4coa  (cytoplasm)
   Genes: kb|g.236171.CDS.833

10. 2-methylpropionyl-CoA:[acyl-carrier-protein] transferase, EC 2.3.1.0
   ACP + Isobutyryl-CoA ⇌ CoA + isobutyryl-ACP  (cytoplasm)
   Genes: kb|g.236171.CDS.833

11. hexadecanoyl-ACP:[acyl-carrier-protein] transferase, EC 2.3.1.2
   CoA + hexadecanoyl-acp ⇌ ACP + Palmitoyl-CoA  (cytoplasm)
   Genes: kb|g.236171.CDS.833

12. 13-methyl-tetra-decanoyl-ACP:[acyl-carrier-protein] transferase, EC 2.3.1.0
   CoA + 13-methyl-tetra-decanoyl-ACP ⇌ ACP + fa3coa  (cytoplasm)
   Genes: kb|g.236171.CDS.833

13. malonyl-ACP:[acyl-carrier-protein] transferase, EC 2.3.1.0, 2.3.1.39, 2.3.1.85, 2.3.1.86
   ACP + Malonyl-CoA ⇌ CoA + Malonyl-acyl-carrierprotein-  (cytoplasm)
   Genes: kb|g.236171.CDS.833

14. 14-methyl-hexa-decanoyl-ACP:[acyl-carrier-protein] transferase, EC 2.3.1.0
   CoA + 14-methyl-hexa-decanoyl-ACP ⇌ fa12coa + ACP  (cytoplasm)
   Genes: kb|g.236171.CDS.833

15. stearyl-ACP:[acyl-carrier-protein] transferase, EC 2.3.1.3
   CoA + Octodecanoyl-ACP ⇌ ACP + strcoa  (cytoplasm)
   Genes: kb|g.236171.CDS.833

16. 3-methylbutanoyl-CoA:[acyl-carrier-protein] transferase, EC 2.3.1.0
   ACP + Isovaleryl-CoA ⇌ CoA + isovaleryl-ACP  (cytoplasm)
   Genes: kb|g.236171.CDS.833

17. 14-methyl-pentadecanoyl-ACP:[acyl-carrier-protein] transferase, EC 2.3.1.0
   CoA + 14-methyl-pentadecanoyl-ACP ⇌ ACP + fa6coa  (cytoplasm)
   Genes: kb|g.236171.CDS.833

18. 12-methyl-tridecanoyl-ACP:[acyl-carrier-protein] transferase, EC 2.3.1.0
   CoA + 12-methyl-tridecanoyl-ACP ⇌ ACP + fa1coa  (cytoplasm)
   Genes: kb|g.236171.CDS.833

19. 2-methylbutanoyl-CoA:[acyl-carrier-protein] transferase, EC 2.3.1.0
   ACP + 2-Methylbutyryl-CoA ⇌ CoA + 2-methylbutyryl-ACP  (cytoplasm)
   Genes: kb|g.236171.CDS.833

20. tetradecanoyl-ACP:[acyl-carrier-protein] transferase, EC 2.3.1.1
   CoA + Myristoyl-ACP ⇌ ACP + Myristoyl-CoA  (cytoplasm)
   Genes: kb|g.236171.CDS.833

21. 15-methyl-hexa-decanoyl-ACP:[acyl-carrier-protein] transferase, EC 2.3.1.0
   CoA + 15-methyl-hexa-decanoyl-ACP ⇌ ACP + fa11coa  (cytoplasm)
   Genes: kb|g.236171.CDS.833

22. Dodecanoyl-[acyl-carrier protein]:malonyl-CoA, EC 1.3.1.9, 2.3.1.86
   NAD + Dodecanoyl-ACP → H+ + NADH + (2E)-Dodecenoyl-[acp]  (cytoplasm)
   Genes: kb|g.236171.CDS.786

23. trans-Octodec-2-enoyl-ACP:NAD+ oxidoreductase (A-specific), EC 1.3.1.0
   H+ + NADH + trans-Octodec-2-enoyl-ACP → NAD + Octodecanoyl-ACP  (cytoplasm)
   Genes: kb|g.236171.CDS.786

24. Butyryl-[acyl-carrier protein]:malonyl-CoA, EC 1.3.1.9, 2.3.1.86
   NAD + Butyryl-ACP → H+ + NADH + But-2-enoyl-[acyl-carrier protein]  (cytoplasm)
   Genes: kb|g.236171.CDS.786

25. (3R)-3-Hydroxyhexanoyl-[acyl-carrier-protein]:NADP+ oxidoreductase, EC 1.1.1.100, 2.3.1.85, 2.3.1.86
   NADP + D-3-Hydroxyhexanoyl-[acp] ⇌ H+ + NADPH + 3-Oxohexanoyl-[acp]  (cytoplasm)
   Genes: kb|g.236171.CDS.992 or kb|g.236171.CDS.415 or kb|g.236171.CDS.215 or kb|g.236171.CDS.995 or kb|g.236171.CDS.419 or kb|g.236171.CDS.785

26. 5-methyl-3-oxo-hexanoyl-ACP:NADP+ oxidoreductase, EC 1.1.1.0
   H+ + NADPH + 5-methyl-3-oxo-hexanoyl-ACP ⇌ NADP + 5-methyl-3-hydroxy-hexanoyl-ACP  (cytoplasm)
   Genes: kb|g.236171.CDS.992 or kb|g.236171.CDS.415 or kb|g.236171.CDS.215 or kb|g.236171.CDS.995 or kb|g.236171.CDS.419 or kb|g.236171.CDS.785

27. 13-methyl-trans-tetra-dec-2-enoyl-ACP:NAD+ oxidoreductase (A-specific), EC 1.3.1.0
   H+ + NADH + 13-methyl-trans-tetra-dec-2-enoyl-ACP → NAD + 13-methyl-tetra-decanoyl-ACP  (cytoplasm)
   Genes: kb|g.236171.CDS.786

28. 6-methyl-trans-oct-2-enoyl-ACP:NAD+ oxidoreductase (A-specific), EC 1.3.1.0
   H+ + NADH + 6-methyl-trans-oct-2-enoyl-ACP → NAD + 6-methyl-octanoyl-ACP  (cytoplasm)
   Genes: kb|g.236171.CDS.786

29. 10-methyl-trans-dodec-2-enoyl-ACP:NAD+ oxidoreductase (A-specific), EC 1.3.1.0
   H+ + NADH + 10-methyl-trans-dodec-2-enoyl-ACP → NAD + 10-methyl-dodecanoyl-ACP  (cytoplasm)
   Genes: kb|g.236171.CDS.786

30. 11-methyl-3-oxo-dodecanoyl-ACP:NADP+ oxidoreductase, EC 1.1.1.0
   H+ + NADPH + 11-methyl-3-oxo-dodecanoyl-ACP ⇌ NADP + 11-methyl-3-hydroxy-dodecanoyl-ACP  (cytoplasm)
   Genes: kb|g.236171.CDS.992 or kb|g.236171.CDS.415 or kb|g.236171.CDS.215 or kb|g.236171.CDS.995 or kb|g.236171.CDS.419 or kb|g.236171.CDS.785

31. (3R)-3-Hydroxydodecanoyl-[acyl-carrier-protein]:NADP+ oxidoreductase, EC 1.1.1.100, 2.3.1.85, 2.3.1.86
   NADP + D-3-Hydroxydodecanoyl-[acp] ⇌ H+ + NADPH + 3-oxododecanoyl-acp  (cytoplasm)
   Genes: kb|g.236171.CDS.992 or kb|g.236171.CDS.415 or kb|g.236171.CDS.215 or kb|g.236171.CDS.995 or kb|g.236171.CDS.419 or kb|g.236171.CDS.785

32. 3-Hydroxyoctodecanoyl-ACP:NADP+ oxidoreductase, EC 1.1.1.0
   H+ + NADPH + 3-Oxooctodecanoyl-ACP ⇌ NADP + 3-Hydroxyoctodecanoyl-ACP  (cytoplasm)
   Genes: kb|g.236171.CDS.992 or kb|g.236171.CDS.415 or kb|g.236171.CDS.215 or kb|g.236171.CDS.995 or kb|g.236171.CDS.419 or kb|g.236171.CDS.785

33. 8-methyl-3-oxo-decanoyl-ACP:NADP+ oxidoreductase, EC 1.1.1.0
   H+ + NADPH + 8-methyl-3-oxo-decanoyl-ACP ⇌ NADP + 8-methyl-3-hydroxy-decanoyl-ACP  (cytoplasm)
   Genes: kb|g.236171.CDS.992 or kb|g.236171.CDS.415 or kb|g.236171.CDS.215 or kb|g.236171.CDS.995 or kb|g.236171.CDS.419 or kb|g.236171.CDS.785

34. 8-methyl-3-oxo-nonanoyl-ACP:NADP+ oxidoreductase, EC 1.1.1.0
   H+ + NADPH + 8-methyl-3-oxo-nonanoyl-ACP ⇌ NADP + 8-methyl-3-hydroxy-nonanoyl-ACP  (cytoplasm)
   Genes: kb|g.236171.CDS.992 or kb|g.236171.CDS.415 or kb|g.236171.CDS.215 or kb|g.236171.CDS.995 or kb|g.236171.CDS.419 or kb|g.236171.CDS.785

35. 9-methyl-3-oxo-decanoyl-ACP:NADP+ oxidoreductase, EC 1.1.1.0
   H+ + NADPH + 9-methyl-3-oxo-decanoyl-ACP ⇌ NADP + 9-methyl-3-hydroxy-decanoyl-ACP  (cytoplasm)
   Genes: kb|g.236171.CDS.992 or kb|g.236171.CDS.415 or kb|g.236171.CDS.215 or kb|g.236171.CDS.995 or kb|g.236171.CDS.419 or kb|g.236171.CDS.785

36. 7-methyl-trans-oct-2-enoyl-ACP:NAD+ oxidoreductase (A-specific), EC 1.3.1.0
   H+ + NADH + 7-methyl-trans-oct-2-enoyl-ACP → NAD + 7-methyl-octanoyl-ACP  (cytoplasm)
   Genes: kb|g.236171.CDS.786

37. 15-methyl-trans-hexa-dec-2-enoyl-ACP:NAD+ oxidoreductase (A-specific), EC 1.3.1.0
   H+ + NADH + 15-methyl-trans-hexa-dec-2-enoyl-ACP → NAD + 15-methyl-hexa-decanoyl-ACP  (cytoplasm)
   Genes: kb|g.236171.CDS.786

38. 4-methyl-trans-hex-2-enoyl-ACP:NAD+ oxidoreductase (A-specific), EC 1.3.1.0
   H+ + NADH + 4-methyl-trans-hex-2-enoyl-ACP → NAD + 4-methyl-hexanoyl-ACP  (cytoplasm)
   Genes: kb|g.236171.CDS.786

39. (3R)-3-Hydroxypalmitoyl-[acyl-carrier-protein]:NADP+ oxidoreductase, EC 1.1.1.100, 2.3.1.85, 2.3.1.86
   NADP + R-3-hydroxypalmitoyl-acyl-carrierprotein- ⇌ H+ + NADPH + 3-oxohexadecanoyl-acp  (cytoplasm)
   Genes: kb|g.236171.CDS.992 or kb|g.236171.CDS.415 or kb|g.236171.CDS.215 or kb|g.236171.CDS.995 or kb|g.236171.CDS.419 or kb|g.236171.CDS.785

40. Octanoyl-[acyl-carrier protein]:malonyl-CoA, EC 1.3.1.9, 2.3.1.86
   NAD + Octanoyl-ACP → H+ + NADH + (2E)-Octenoyl-[acp]  (cytoplasm)
   Genes: kb|g.236171.CDS.786

41. 12-methyl-trans-tridec-2-enoyl-ACP:NAD+ oxidoreductase (A-specific), EC 1.3.1.0
   H+ + NADH + 12-methyl-trans-tridec-2-enoyl-ACP → NAD + 12-methyl-tridecanoyl-ACP  (cytoplasm)
   Genes: kb|g.236171.CDS.786

42. Tetradecanoyl-[acyl-carrier protein]:malonyl-CoA, EC 1.3.1.9, 2.3.1.86
   NAD + Myristoyl-ACP → H+ + NADH + (2E)-Tetradecenoyl-[acp]  (cytoplasm)
   Genes: kb|g.236171.CDS.786

43. 9-methyl-trans-dec-2-enoyl-ACP:NAD+ oxidoreductase (A-specific), EC 1.3.1.0
   H+ + NADH + 9-methyl-trans-dec-2-enoyl-ACP → NAD + 9-methyl-decanoyl-ACP  (cytoplasm)
   Genes: kb|g.236171.CDS.786

44. 12-methyl-3-oxo-tridecanoyl-ACP:NADP+ oxidoreductase, EC 1.1.1.0
   H+ + NADPH + 12-methyl-3-oxo-tridecanoyl-ACP ⇌ NADP + 12-methyl-3-hydroxy-tridecanoyl-ACP  (cytoplasm)
   Genes: kb|g.236171.CDS.992 or kb|g.236171.CDS.415 or kb|g.236171.CDS.215 or kb|g.236171.CDS.995 or kb|g.236171.CDS.419 or kb|g.236171.CDS.785

45. 6-methyl-3-oxo-octanoyl-ACP:NADP+ oxidoreductase, EC 1.1.1.0
   H+ + NADPH + 6-methyl-3-oxo-octanoyl-ACP ⇌ NADP + 6-methyl-3-hydroxy-octanoyl-ACP  (cytoplasm)
   Genes: kb|g.236171.CDS.992 or kb|g.236171.CDS.415 or kb|g.236171.CDS.215 or kb|g.236171.CDS.995 or kb|g.236171.CDS.419 or kb|g.236171.CDS.785

46. 14-methyl-3-oxo-pentadecanoyl-ACP:NADP+ oxidoreductase, EC 1.1.1.0
   H+ + NADPH + 14-methyl-3-oxo-pentadecanoyl-ACP ⇌ NADP + 14-methyl-3-hydroxy-pentadecanoyl-ACP  (cytoplasm)
   Genes: kb|g.236171.CDS.992 or kb|g.236171.CDS.415 or kb|g.236171.CDS.215 or kb|g.236171.CDS.995 or kb|g.236171.CDS.419 or kb|g.236171.CDS.785

47. 4-methyl-trans-pent-2-enoyl-ACP:NAD+ oxidoreductase (A-specific), EC 1.3.1.0
   H+ + NADH + 4-methyl-trans-pent-2-enoyl-ACP → NAD + 4-methyl-pentanoyl-ACP  (cytoplasm)
   Genes: kb|g.236171.CDS.786

48. 6-methyl-trans-hept-2-enoyl-ACP:NAD+ oxidoreductase (A-specific), EC 1.3.1.0
   H+ + NADH + 6-methyl-trans-hept-2-enoyl-ACP → NAD + 6-methyl-heptanoyl-ACP  (cytoplasm)
   Genes: kb|g.236171.CDS.786

49. 8-methyl-trans-dec-2-enoyl-ACP:NAD+ oxidoreductase (A-specific), EC 1.3.1.0
   H+ + NADH + 8-methyl-trans-dec-2-enoyl-ACP → NAD + 8-methyl-decanoyl-ACP  (cytoplasm)
   Genes: kb|g.236171.CDS.786

50. 4-methyl-3-oxo-pentanoyl-ACP:NADP+ oxidoreductase, EC 1.1.1.0
   H+ + NADPH + 4-methyl-3-oxo-pentanoyl-ACP ⇌ NADP + 4-methyl-3-hydroxy-pentanoyl-ACP  (cytoplasm)
   Genes: kb|g.236171.CDS.992 or kb|g.236171.CDS.415 or kb|g.236171.CDS.215 or kb|g.236171.CDS.995 or kb|g.236171.CDS.419 or kb|g.236171.CDS.785

51. Hexanoyl-[acyl-carrier protein]:malonyl-CoA, EC 1.3.1.9, 2.3.1.86
   NAD + Hexanoyl-ACP → H+ + NADH + (2E)-Hexenoyl-[acp]  (cytoplasm)
   Genes: kb|g.236171.CDS.786

52. 5-methyl-trans-hex-2-enoyl-ACP:NAD+ oxidoreductase (A-specific), EC 1.3.1.0
   H+ + NADH + 5-methyl-trans-hex-2-enoyl-ACP → NAD + 5-methyl-hexanoyl-ACP  (cytoplasm)
   Genes: kb|g.236171.CDS.786

53. (3R)-3-Hydroxybutanoyl-[acyl-carrier protein]:NADP+ oxidoreductase, EC 1.1.1.100, 2.3.1.85, 2.3.1.86
   NADP + (R)-3-Hydroxybutanoyl-[acyl-carrier protein] ⇌ H+ + NADPH + Acetoacetyl-ACP  (cytoplasm)
   Genes: kb|g.236171.CDS.992 or kb|g.236171.CDS.415 or kb|g.236171.CDS.215 or kb|g.236171.CDS.995 or kb|g.236171.CDS.419 or kb|g.236171.CDS.785

54. 13-methyl-3-oxo-tetra-decanoyl-ACP:NADP+ oxidoreductase, EC 1.1.1.0
   H+ + NADPH + 13-methyl-3-oxo-tetra-decanoyl-ACP ⇌ NADP + 13-methyl-3-hydroxy-tetra-decanoyl-ACP  (cytoplasm)
   Genes: kb|g.236171.CDS.992 or kb|g.236171.CDS.415 or kb|g.236171.CDS.215 or kb|g.236171.CDS.995 or kb|g.236171.CDS.419 or kb|g.236171.CDS.785

55. (3R)-3-Hydroxydecanoyl-[acyl-carrier-protein]:NADP+ oxidoreductase, EC 1.1.1.100, 2.3.1.85, 2.3.1.86
   NADP + (R)-3-Hydroxydecanoyl-[acyl-carrier protein] ⇌ H+ + NADPH + 3-oxodecanoyl-acp  (cytoplasm)
   Genes: kb|g.236171.CDS.992 or kb|g.236171.CDS.415 or kb|g.236171.CDS.215 or kb|g.236171.CDS.995 or kb|g.236171.CDS.419 or kb|g.236171.CDS.785

56. 11-methyl-trans-dodec-2-enoyl-ACP:NAD+ oxidoreductase (A-specific), EC 1.3.1.0
   H+ + NADH + 11-methyl-trans-dodec-2-enoyl-ACP → NAD + 11-methyl-dodecanoyl-ACP  (cytoplasm)
   Genes: kb|g.236171.CDS.786

57. 8-methyl-trans-non-2-enoyl-ACP:NAD+ oxidoreductase (A-specific), EC 1.3.1.0
   H+ + NADH + 8-methyl-trans-non-2-enoyl-ACP → NAD + 8-methyl-nonanoyl-ACP  (cytoplasm)
   Genes: kb|g.236171.CDS.786

58. 4-methyl-3-oxo-hexanoyl-ACP:NADP+ oxidoreductase, EC 1.1.1.0
   H+ + NADPH + 4-methyl-3-oxo-hexanoyl-ACP ⇌ NADP + 4-methyl-3-hydroxy-hexanoyl-ACP  (cytoplasm)
   Genes: kb|g.236171.CDS.992 or kb|g.236171.CDS.415 or kb|g.236171.CDS.215 or kb|g.236171.CDS.995 or kb|g.236171.CDS.419 or kb|g.236171.CDS.785

59. 14-methyl-trans-hexa-dec-2-enoyl-ACP:NAD+ oxidoreductase (A-specific), EC 1.3.1.0
   H+ + NADH + 14-methyl-trans-hexa-dec-2-enoyl-ACP → NAD + 14-methyl-hexa-decanoyl-ACP  (cytoplasm)
   Genes: kb|g.236171.CDS.786

60. 6-methyl-3-oxo-heptanoyl-ACP:NADP+ oxidoreductase, EC 1.1.1.0
   H+ + NADPH + 6-methyl-3-oxo-heptanoyl-ACP ⇌ NADP + 6-methyl-3-hydroxy-heptanoyl-ACP  (cytoplasm)
   Genes: kb|g.236171.CDS.992 or kb|g.236171.CDS.415 or kb|g.236171.CDS.215 or kb|g.236171.CDS.995 or kb|g.236171.CDS.419 or kb|g.236171.CDS.785

61. 15-methyl-3-oxo-hexa-decanoyl-ACP:NADP+ oxidoreductase, EC 1.1.1.0
   H+ + NADPH + 15-methyl-3-oxo-hexa-decanoyl-ACP ⇌ NADP + 15-methyl-3-hydroxy-hexa-decanoyl-ACP  (cytoplasm)
   Genes: kb|g.236171.CDS.992 or kb|g.236171.CDS.415 or kb|g.236171.CDS.215 or kb|g.236171.CDS.995 or kb|g.236171.CDS.419 or kb|g.236171.CDS.785

62. Decanoyl-[acyl-carrier protein]:malonyl-CoA, EC 1.3.1.9, 2.3.1.86
   NAD + Decanoyl-ACP → H+ + NADH + (2E)-Decenoyl-[acp]  (cytoplasm)
   Genes: kb|g.236171.CDS.786

63. 14-methyl-trans-pentadec-2-enoyl-ACP:NAD+ oxidoreductase (A-specific), EC 1.3.1.0
   H+ + NADH + 14-methyl-trans-pentadec-2-enoyl-ACP → NAD + 14-methyl-pentadecanoyl-ACP  (cytoplasm)
   Genes: kb|g.236171.CDS.786

64. 7-methyl-3-oxo-octanoyl-ACP:NADP+ oxidoreductase, EC 1.1.1.0
   H+ + NADPH + 7-methyl-3-oxo-octanoyl-ACP ⇌ NADP + 7-methyl-3-hydroxy-octanoyl-ACP  (cytoplasm)
   Genes: kb|g.236171.CDS.992 or kb|g.236171.CDS.415 or kb|g.236171.CDS.215 or kb|g.236171.CDS.995 or kb|g.236171.CDS.419 or kb|g.236171.CDS.785

65. 14-methyl-3-oxo-hexa-decanoyl-ACP:NADP+ oxidoreductase, EC 1.1.1.0
   H+ + NADPH + 14-methyl-3-oxo-hexa-decanoyl-ACP ⇌ NADP + 14-methyl-3-hydroxy-hexa-decanoyl-ACP  (cytoplasm)
   Genes: kb|g.236171.CDS.992 or kb|g.236171.CDS.415 or kb|g.236171.CDS.215 or kb|g.236171.CDS.995 or kb|g.236171.CDS.419 or kb|g.236171.CDS.785

Genes: kb|g.236171.CDS.833, kb|g.236171.CDS.992, kb|g.236171.CDS.415, kb|g.236171.CDS.215, kb|g.236171.CDS.995, kb|g.236171.CDS.419, kb|g.236171.CDS.785, kb|g.236171.CDS.786

Subsystem: mycolic acid synthesis|Fatty Acid Biosynthesis FASII